AGORA2 Escherichia coli 75: Methionine and cysteine metabolism
Organism: Escherichia coli 75
29 reactions and 37 genes.

- L-homoserine + Succinyl-CoA => Coenzyme A + O-Succinyl-L-homoserine in the cytosol. homoserine O-succinyltransferase (EC 2.3.1.46), encoded by 752788.3.587.peg.
- L-cysteine + O-Succinyl-L-homoserine <=> L-cystathionine + proton + Succinate in the cytosol. O-succinylhomoserine lyase reversible (EC 4.2.99.9), encoded by EC75_RS18865 or WP_001446898.1.
- L-cystathionine + Water => L-homocysteine + Ammonium + Pyruvate in the cytosol. cystathionine b-lyase (EC 4.4.1.8), encoded by 752788.3.1901_18.peg.
- S-Adenosyl-L-homocysteine + Water <=> Adenosine + L-homocysteine in the cytosol. Adenosylhomocysteinase (EC 3.3.1.1), encoded by WP_000891621.1 or WP_001007139.1.
- L-homocysteine + L-serine => L-cystathionine + Water in the cytosol. Cystathionine Beta-Synthase (EC 4.2.1.22), encoded by 752788.3.1459_5.peg or 752788.3.1467_7.peg.
- 5-Methyltetrahydrofolate + L-homocysteine => proton + L-methionine + 5,6,7,8-Tetrahydrofolate in the cytosol. Methionine Synthase (EC 2.1.1.13), encoded by 752788.3.593.peg.
- ATP + Water + L-methionine => S-Adenosyl-L-methionine + hydrogenphosphate + Diphosphate in the cytosol. Methionine Adenosyltransferase (EC 2.5.1.6), encoded by EC75_RS12115.
- 5 Methyltetrahydropteroyltri L glutamate + S-Adenosyl-L-homocysteine + proton <=> S-Adenosyl-L-methionine + Tetrahydropteroyltri L glutamate in the cytosol. Methyltransferase (EC 2.1.1.-), encoded by EC75_RS16805 or WP_000153907.1.
- S-Adenosyl-L-methionine + (S)-Coclaurine <=> S-Adenosyl-L-homocysteine + proton + (S)-N-Methylcoclaurine in the cytosol. S-adenosyl-L-methionine:(S)-coclaurine-N-methyltransferase, encoded by EC75_RS02740 or WP_001286597.1.
- S-Adenosyl-L-homocysteine + Water <=> Adenine + S-Ribosyl-L-homocysteine in the cytosol. S-adenosylhomocysteine nucleosidase reversible (EC 3.2.2.9), encoded by EC75_RS20220 and EC75_RS20220.
- S-Ribosyl-L-homocysteine => 4,5-dihydroxy-2,3-pentanedione + L-homocysteine in the cytosol. S-ribosylhomocysteine cleavage enzyme (EC 4.4.1.21), encoded by EC75_RS10860 or WP_001130211.1.
- 5 Methyltetrahydropteroyltri L glutamate + L-homocysteine => L-methionine + Tetrahydropteroyltri L glutamate in the cytosol. 5 methyltetrahydropteroyltriglutamate homocysteine S methyltransferase (EC 2.1.1.14), encoded by 752788.3.1000_18.peg.
- Water + L-methionine => 2-Oxobutanoate + Methanethiol + Ammonium in the cytosol. methionine g lyase (EC 4.4.1.11), encoded by EC75_RS00870.
- Water + O-Succinyl-L-homoserine <=> 2-Oxobutanoate + proton + Ammonium + Succinate in the cytosol. O-succinylhomoserine lyase (elimination), reversible (EC 4.2.99.9), encoded by EC75_RS18865 or WP_001446898.1.
- L-methionine <=> 2-Aminobut-2-enoate + Methanethiol in the cytosol. L-methionine methanethiol-lyase, encoded by EC75_RS00870.
- L-Methionine Sulfoxide + Reduced thioredoxin <=> Water + L-methionine + Oxidized thioredoxin in the cytosol. L-methionine-S-oxide reductase, reversible (EC 1.8.4.13, 1.8.4.14), encoded by EC75_RS17610.
- O-Acetyl-L-serine + Reduced thioredoxin + thiosulfate(2-) <=> Acetate + L-cysteine + proton + Sulfite + Oxidized thioredoxin in the cytosol. cysteine synthase (Thiosulfate) (EC 2.5.1.47), encoded by EC75_RS14630.
- L-cysteine + Water => Hydrogen sulfide + Ammonium + Pyruvate in the cytosol. Cysteine Desulfhydrase (EC 4.4.1.1), encoded by EC75_RS12490.
- O-Acetyl-L-serine + Hydrogen sulfide => Acetate + L-cysteine + proton in the cytosol. cysteine synthase (EC 2.5.1.47), encoded by 752788.3.1459_5.peg or 752788.3.1467_7.peg.
- O-Acetyl-L-homoserine + L-cysteine => Acetate + L-cystathionine + proton in the cytosol. O-Acetyl-L-homoserine succinate-lyase (adding cysteine) (EC 2.5.1.48), encoded by 752788.3.555.peg.
- 3-Sulfolactate <=> proton + Pyruvate + Sulfite in the cytosol. 3-sulfolactate bisulfite-lyase, encoded by EC75_RS02245 or WP_001237796.1.
- 3-mercaptopyruvate + Sulfite => Pyruvate + thiosulfate(2-) in the cytosol. 3-Mercaptopyruvate:Cyanide Sulfurtransferase (EC 2.8.1.2), encoded by EC75_RS05275 or WP_000951213.1.
- 3 S-Adenosyl-L-methionine <=> 3 5-Methylthioadenosine + 4 proton + Nicotianamine in the cytosol. S-adenosyl-L-methionine:S-adenosyl-L-methionine 3-amino-3-carboxypropyltransferase, encoded by EC75_RS14630.
- 3-Mercaptolactate + Nicotinamide adenine dinucleotide <=> proton + 3-mercaptopyruvate + Nicotinamide adenine dinucleotide - reduced in the cytosol. 3-Mercaptolactate:NAD+ Oxidoreductase (EC 1.1.1.27), encoded by EC75_RS10295.
- hydrogen cyanide + 3-mercaptopyruvate => proton + Pyruvate + thiocyanate in the cytosol. 3-Mercaptopyruvate Sulfurtransferase (EC 2.8.1.2), encoded by WP_000951213.1 or EC75_RS05275.
- Phosphoadenosine phosphosulfate + Reduced thioredoxin => 2 proton + adenosine 3,5-bismonophosphate(4-) + Sulfite + Oxidized thioredoxin in the cytosol. RE3009C, encoded by (unknown gene and EC75_RS11240) or WP_000526503.1.
- Acetyl-CoA + L-serine => O-Acetyl-L-serine + Coenzyme A in the cytosol. Serine acetyltransferase (EC 2.3.1.30), encoded by 752788.3.2370_1.peg or 752788.3.3799_4.peg.
- 2-keto-4-methylthiobutyrate + L-glutamate => 2-Oxoglutarate + L-methionine in the cytosol. 2-keto-4-methylthiobutyrate transamination (EC 2.6.1.5, 2.6.1.57), encoded by EC75_RS04475.
- L-serine => Ammonium + Pyruvate in the cytosol. L-Serine Ammonia-Lyase Ec:4.3.1.17, encoded by WP_000624298.1 or ((EC75_RS01440 or EC75_RS12995 or EC75_RS11400) and (EC75_RS01440 or EC75_RS12995 or EC75_RS11400)).